A KEGG organism pathway
Organism: Agrococcus sp. SL85 (Prokaryotes > Bacteria > Actinomycetota > Agrococcus)
Genes are placed on KEGG's reference pathway by orthology. The organism may not use every step.
Only part of this genome's gene assignments is listed here.

Genes
- rplK (OVA14_06620): large subunit ribosomal protein L11 [K02867]
- rplN (OVA14_02540): large subunit ribosomal protein L14 [K02874]
- rplP (OVA14_02555): large subunit ribosomal protein L16 [K02878]
- rplR (OVA14_02515): large subunit ribosomal protein L18 [K02881]
- rplW (OVA14_02580): large subunit ribosomal protein L23 [K02892]
- rplX (OVA14_02535): large subunit ribosomal protein L24 [K02895]
- rpmB (OVA14_04090): large subunit ribosomal protein L28 [K02902]
- rplC (OVA14_02590): large subunit ribosomal protein L3 [K02906]
- rpmG (OVA14_04085): large subunit ribosomal protein L33 [K02913]
- rpmJ (OVA14_02450): large subunit ribosomal protein L36 [K02919]
- ykgO (OVA14_03445): large subunit ribosomal protein L36 [K02919]
- rplI (OVA14_04285): large subunit ribosomal protein L9 [K02939]
- rpsA (OVA14_11280): small subunit ribosomal protein S1 [K02945]
- rpsL (OVA14_02705): small subunit ribosomal protein S12 [K02950]
- rpsN (OVA14_04080): small subunit ribosomal protein S14 [K02954]
- rpsS (OVA14_02570): small subunit ribosomal protein S19 [K02965]
- rpsB (OVA14_09835): small subunit ribosomal protein S2 [K02967]
- rpsD (OVA14_11020): small subunit ribosomal protein S4 [K02986]
- rpsF (OVA14_04300): small subunit ribosomal protein S6 [K02990]
- rpsG (OVA14_02700): small subunit ribosomal protein S7 [K02992]
- rpsH (OVA14_02525): small subunit ribosomal protein S8 [K02994]
- rpsI (OVA14_02400): small subunit ribosomal protein S9 [K02996]

The pathway described above: Ribosome - Agrococcus sp. SL85
KEGG pathway agrs03010
Class: Genetic Information Processing > Translation
